# Cardiolipin Biosynthesis CL(16:0/16:1(9Z)/16:0/16:1(9Z)) (SMP0011665, PW012523)

Organism: Saccharomyces cerevisiae
Category: Metabolic

## Description
The biosynthesis of cardiolipin (CL) begins in the endoplasmic reticulum. Glycerone phosphate interacts with an NADPH resulting in the release of NADP and glycerol 3-phosphate. Glycerol 3-phosphate reacts with glycerol-3-phosphate O-acyltransferase resulting in the release of 1-acyl-sn-glycerol 3-phosphate (lysophosphatidic acid or LysoPA). The resulting compound reacts with an acyl-CoA via lysophosphatidate acyltransferase, resulting in the release of a phosphatidic acid (PA or 1,2-diacyl-sn-glycerol 3-phosphate). Phosphatidic acid is transported to the mitochondrial outer membrane. Once in, it gets transported into the mitochondrial inner membrane. The phosphatidic acid reacts with cytidine triphosphate through a phosphatidate cytidyltransferase resulting in the release of a CDP-diacylglycerol (CDP-DG). The resulting compound reacts with a glycerol 3-phosphate through a CDP-diacylglycerol-glycerol-3-phosphate 3-phosphatidyltransferase resulting in the release of cytidine monophosphate and phosphatidylglycerophosphate (PGP). PGP reacts with phosphatidylglycerophosphatase GEP4 resulting in the release of phosphatidylglycerol (PG). PG reacts with a CDP-DG through a cardiolipin synthase resulting in the release of CL and cytidine monophosphate. Cardiolipin remodelling begins with the removal of an acyl chain to form 1-monolysocardiolipin (1-MLCL) via the lipase Cld1p. This is followed by the enzyme Taz1p transferring an acyl chain from a phospholipid (e.g. phosphatidylcholine) to reform cardiolipin.

## Steps
1. Hydrogen Ion + Glycerone phosphate + NADPH => NADP + Glycerol 3-phosphate
2. (2E)-Hexadecenoyl-CoA + Glycerol 3-phosphate => Coenzyme A + 1-palmitoylglycerol 3-phosphate; enzyme: Glycerol-3-phosphate O-acyltransferase (GPT2, SCT1)
3. Palmityl-CoA + 1-palmitoylglycerol 3-phosphate => Coenzyme A + PA(16:0/16:1(9Z)); enzyme: oleoyl-CoA: lysophosphatidate acyltransferase (LOA1, ALE1, TGL4, SLC1, TGL5)
4. Transport: PA(16:0/16:1(9Z)) [Mitochondrial Outer Membrane] => PA(16:0/16:1(9Z)) [Inner Membrane]; transporter: Ups1/Mdm35p heterodimer (UPS1, MDM35)
5. Transport: PA(16:0/16:1(9Z)) [Endoplasmic Reticulum] => PA(16:0/16:1(9Z)) [Mitochondrial Outer Membrane]; transporter: ERMES COMPLEX (MMM1, MDM12, MDM10, MDM34)
6. PA(16:0/16:1(9Z)) + Cytidine triphosphate + Hydrogen Ion => CDP-DG(16:0/16:1(9Z)) + Pyrophosphate; enzyme: Phosphatidate cytidylyltransferase (CDS1, TAM41); EC 2.7.7.41
7. CDP-DG(16:0/16:1(9Z)) + Glycerol 3-phosphate => PGP(16:0/16:1(9Z)) + Cytidine monophosphate + Hydrogen Ion; enzyme: CDP-diacylglycerol--glycerol-3-phosphate 3-phosphatidyltransferase (PGS1); EC 2.7.8.5
8. PGP(16:0/16:1(9Z)) + Water => PG(16:0/16:1(9Z)) + Phosphate; enzyme: Phosphatidylglycerophosphatase GEP4, mitochondrial (GEP4); EC 3.1.3.27
9. PG(16:0/16:1(9Z)) + CDP-DG(16:0/16:1(9Z)) => Cytidine monophosphate + Hydrogen Ion + CL(16:0/16:1(9Z)/16:0/16:1(9Z)); enzyme: Cardiolipin synthase (CMP-forming) (CRD1); EC 2.7.8.41
10. CL(16:0/16:1(9Z)/16:0/16:1(9Z)) => CL(16:0/16:1(9Z)/16:0/16:1(9Z)) (the change is not specified)
11. CL(16:0/16:1(9Z)/16:0/16:1(9Z)) => 1-MLCL(0:0/16:0/16:0/16:0); enzyme: lipase Cldp1 (CENPK1137D_3078)
12. 1-MLCL(0:0/16:0/16:0/16:0) => 2-MLCL(16:0/16:0/16:0/0:0)
13. 2-MLCL(16:0/16:0/16:0/0:0) => 2-MLCL(16:0/16:0/16:0/0:0) (the change is not specified)
14. 2-MLCL(16:0/16:0/16:0/0:0) => CL(16:0/16:1(9Z)/16:0/16:1(9Z)); enzyme: transacylase Taz1p (CENPK1137D_1833)

## Proteins
Glycerol-3-phosphate O-acyltransferase 2 (GPT2, P36148); Glycerol-3-phosphate O-acyltransferase 1 (SCT1, P32784); acyl-CoA:lyso-phospholipid acyltransferase (ALE1, Q08548); Probable 1-acyl-sn-glycerol-3-phosphate acyltransferase (SLC1, P33333); Lipase 4 (TGL4, P36165); Lysophosphatidic acid:oleoyl-CoA acyltransferase 1 (LOA1, Q06508); Lipase 5 (TGL5, Q12043); CDP-diacylglycerol--glycerol-3-phosphate 3-phosphatidyltransferase (PGS1, P25578); Phosphatidate cytidylyltransferase, mitochondrial (TAM41, P53230); Phosphatidylglycerophosphatase GEP4, mitochondrial (GEP4, P38812); Protein UPS1, mitochondrial (UPS1, Q05776); Mitochondrial distribution and morphology protein 34 (MDM34, P53083); Phosphatidate cytidylyltransferase (CDS1, P38221); Mitochondrial distribution and morphology protein 35 (MDM35, O60200); Maintenance of mitochondrial morphology protein 1 (MMM1, P41800); Mitochondrial distribution and morphology protein 10 (MDM10, P18409); Mitochondrial distribution and morphology protein 12 (MDM12, Q92328); Cardiolipin synthase (CMP-forming) (CRD1, Q07560); lipase Cldp1 (CENPK1137D_3078, N1P9W4); transacylase Taz1p (CENPK1137D_1833, N1NWI7)

## Metabolites
(2E)-Hexadecenoyl-CoA; 1-MLCL(0:0/16:0/16:0/16:0); 1-palmitoylglycerol 3-phosphate; 2-MLCL(16:0/16:0/16:0/0:0); CDP-DG(16:0/16:1(9Z)); CL(16:0/16:1(9Z)/16:0/16:1(9Z)); Coenzyme A; Cytidine monophosphate; Cytidine triphosphate; Glycerol 3-phosphate; Glycerone phosphate; Hydrogen Ion; NADP; NADPH; PA(16:0/16:1(9Z)); PG(16:0/16:1(9Z)); PGP(16:0/16:1(9Z)); Palmityl-CoA; Phosphate; Pyrophosphate; Water

## References
PMID 24184646